Strigol biosynthesis in an organism or community that the file does not name
Subsystem of Model Exported from COBRA Toolbox (emilpaulitz/PCM), a genome-scale metabolic model of an organism or community that the file does not name. It holds 14 reactions and 4 genes.

- 5-Deoxystrigol -> Strigol in the chloroplast. R08990, encoded by At1g03055.
- Strigol -> 5-Deoxystrigol in the chloroplast. (reversible), encoded by At1g03055.
- 5-Deoxystrigol -> (11R)-Carlactonoic acid in the chloroplast. (reversible) (EC 5.2.1.14), encoded by At1g03055.
- (11R)-Carlactonoic acid -> Carlactone in the chloroplast. (reversible), encoded by At2g26170.
- Carlactone + (2E,4E,6E)-7-Hydroxy-4-methylhepta-2,4,6-trienal -> 2 O2, oxygen + 9-cis-10'-Apo-beta-carotenal in the chloroplast. 9-cis-10'-apo-beta-carotenal:O2 oxidoreductase (14,15-cleaving, carlactone-forming) (reversible), encoded by At4g32810.
- O2, oxygen + 9-cis-beta-Carotene -> beta-Ionone + 9-cis-10'-Apo-beta-carotenal in the chloroplast. 9-cis-beta-carotene:O2 oxidoreductase (9',10'-cleaving), encoded by At2g44990.
- beta-Ionone + 9-cis-10'-Apo-beta-carotenal -> O2, oxygen + 9-cis-beta-Carotene in the chloroplast. 9-cis-beta-carotene:O2 oxidoreductase (9',10'-cleaving) (reversible), encoded by At2g44990.
- 2 O2, oxygen + 9-cis-10'-Apo-beta-carotenal -> Carlactone + (2E,4E,6E)-7-Hydroxy-4-methylhepta-2,4,6-trienal in the chloroplast. 9-cis-10'-apo-beta-carotenal:O2 oxidoreductase (14,15-cleaving, carlactone-forming), encoded by At4g32810.
- Carlactone -> (11R)-Carlactonoic acid in the chloroplast. R13560, encoded by At2g26170.
- (11R)-Carlactonoic acid -> 5-Deoxystrigol in the chloroplast. R13563 (EC 5.2.1.14), encoded by At1g03055.
- 9-cis-beta-Carotene -> beta-Carotene in the chloroplast. beta-carotene 9-cis-all-trans isomerase (reversible), encoded by At1g03055.
- beta-Carotene -> 9-cis-beta-Carotene in the chloroplast. beta-carotene 9-cis-all-trans isomerase, encoded by At1g03055.
- Strigol [chloroplast] -> Strigol [cytosol]. Strigol transporter, no gene assigned.
Boundary reactions, chloroplast, leaves the system: (2E,4E,6E)-7-Hydroxy-4-methylhepta-2,4,6-trienal.

Genes: At1g03055, At2g44990, At4g32810, At2g26170